A KEGG organism pathway
Organism: Alteromonas mediterranea UM4b (Prokaryotes > Bacteria > other Gammaproteobacteria > Alteromonas)
Derived from the reference map by orthology, which does not show that the pathway is active here.

Genes
* secY (I636_17115): preprotein translocase subunit SecY [K03076]
* I636_17760: preprotein translocase subunit SecE [K03073]
* I636_09535: protein-export membrane protein secG [K03075]
* secD (I636_13460): preprotein translocase subunit SecD [K03072]
* I636_13455: protein-export membrane protein SecF [K03074]
* I636_04005: bifunctional preprotein translocase subunit SecD/SecF [K12257]
* yajC (I636_13465): preprotein translocase subunit YajC [K03210]
* I636_19615: inner membrane protein [K03217]
* I636_14475: preprotein translocase subunit SecA [K03070; EC 7.4.2.8]
* I636_02470: preprotein translocase subunit SecB [K03071]
* I636_06795: signal recognition particle protein [K03106; EC 3.6.5.4]
* I636_17560: signal recognition particle GTPase [K03110]
* I636_02560: twin arginine translocase protein [K03116]
* I636_02565: sec-independent translocase [K03117]
* I636_02570: Sec-independent periplasmic protein translocation protein TatC [K03118]
* I636_12730: signal peptidase I [K03100; EC 3.4.21.89]
* I636_13040: signal peptidase I [K03100; EC 3.4.21.89]
* I636_13180: lipoprotein signal peptidase [K03101; EC 3.4.23.36]

This pathway is Protein export - Alteromonas mediterranea UM4b.
KEGG pathway amad03060
Class: Genetic Information Processing > Folding, sorting and degradation

The protein export is the active transport of proteins from the cytoplasm to the exterior of the cell, or to the periplasmic compartment in Gram-negative bacteria. The sec dependent pathway is the general protein export system that transports newly synthesized proteins into or across the cell membrane. The translocation channel is formed from a conserved trimeric membrane protein complex, called the Sec61/SecY complex. The twin-arginine translocation (Tat) pathway is another protein transport system that transports folded proteins in bacteria, archaea, and chloroplasts. Many Tat systems comprise three functionally different membrane proteins, TatA, TatB, and TatC, but TatA and TatE seem to have overlapping functions, with TatA having by far the more important role.
